rBioNetDB (TheMEMOLab/SalmonMicrobialGenomeAtlas_SMGA): Transport, Nuclear
Organism: an organism or community that the file does not name
73 reactions.
The model file names no subsystems; reactions are grouped by the subsystem or pathway that their identifiers have in BiGG, VMH, KEGG or MetaCyc, so a group may be only a fragment of its pathway.

1. Tanslocation of 1-alpha,25-Dihydroxyvitamin D3 to nucleus
   1-alpha,25-Dihydroxyvitamin D3 [cytosol] => 1-alpha,25-Dihydroxyvitamin D3 [compartment n]

2. 35cGMP nuclear transport
   3',5'-Cyclic GMP [cytosol] <=> 3',5'-Cyclic GMP [compartment n]

3. Transport of GABA
   4-Aminobutanoate [cytosol] => 4-Aminobutanoate [compartment n]

4. Acetyl CoA transport  nuclear
   Acetyl-CoA [cytosol] <=> Acetyl-CoA [compartment n]

5. Acetylcholin transport, nuclear trhough pores
   Acetylcholine [compartment n] <=> Acetylcholine [cytosol]

6. N-acetylneuraminate nuclear import
   N-Acetylneuraminate [cytosol] => N-Acetylneuraminate [compartment n]

7. S-Adenosylhomocysteine transport, nucleus
   S-Adenosyl-L-homocysteine [cytosol] <=> S-Adenosyl-L-homocysteine [compartment n]

8. S-Adenosyl-L-methionine transport, nucleus
   S-Adenosyl-L-methionine [cytosol] <=> S-Adenosyl-L-methionine [compartment n]

9. ATP diffusion in nucleus
   ATP C10H12N5O13P3 [cytosol] <=> ATP C10H12N5O13P3 [compartment n]

10. Biocytin transport, nuclear
   Biocyt c [cytosol] <=> Biocyt c [compartment n]

11. Biotin transport, nuclear
   Biotin [cytosol] <=> Biotin [compartment n]

12. Ceramide Transport Protei
   Ceramide (homo sapiens) [cytosol] <=> Ceramide (homo sapiens) [compartment n]

13. Choline Phosphate Intracellular Transport
   Choline phosphate C5H13NO4P [cytosol] <=> Choline phosphate C5H13NO4P [compartment n]

14. Choline transport, nuclear through pores
   Choline C5H14NO [cytosol] <=> Choline C5H14NO [compartment n]

15. CMP-Sia nuclear export
   CMP-N-acetylneuraminate [compartment n] => CMP-N-acetylneuraminate [cytosol]

16. CO2 nuclear transport via diffusion
   CO2 [compartment n] <=> CO2 [cytosol]

17. Coenzyme A transport  nuclear
   Coenzyme A [cytosol] <=> Coenzyme A [compartment n]

18. CTP diffusion in nucleus
   CTP C9H12N3O14P3 [cytosol] <=> CTP C9H12N3O14P3 [compartment n]

19. Cytidine  transport in nucleus
   Cytidine [cytosol] <=> Cytidine [compartment n]

20. DATP diffusion in nucleus
   DATP C10H12N5O12P3 [cytosol] <=> DATP C10H12N5O12P3 [compartment n]

21. DCTP diffusion in nucleus
   DCTP C9H12N3O13P3 [cytosol] <=> DCTP C9H12N3O13P3 [compartment n]

22. DGTP diffusion in nucleus
   DGTP C10H12N5O13P3 [cytosol] <=> DGTP C10H12N5O13P3 [compartment n]

23. DIDP nuclear transport
   DIDP; 2'-deoxyinosine-5'-diphosphate(3-) [cytosol] <=> DIDP; 2'-deoxyinosine-5'-diphosphate(3-) [compartment n]

24. DITP nuclear transport
   DITP(4-) [cytosol] <=> DITP(4-) [compartment n]

25. DNAD transport, nuclear trhough pore
   Deamino-NAD+ [cytosol] <=> Deamino-NAD+ [compartment n]

26. DTDP nuclear transport
   DTDP C10H13N2O11P2 [cytosol] <=> DTDP C10H13N2O11P2 [compartment n]

27. DTTP diffusion in nucleus
   DTTP C10H13N2O14P3 [cytosol] <=> DTTP C10H13N2O14P3 [compartment n]

28. DUDP nuclear transport
   DUDP C9H11N2O11P2 [cytosol] <=> DUDP C9H11N2O11P2 [compartment n]

29. DUMP nuclear transport
   DUMP C9H11N2O8P [cytosol] <=> DUMP C9H11N2O8P [compartment n]

30. Deoxyuridine  transport in nucleus
   Deoxyuridine [cytosol] <=> Deoxyuridine [compartment n]

31. Formate transport, nuclear
   Formate [cytosol] <=> Formate [compartment n]

32. Galactocerebroside Intracellular Transport
   Galactocerebroside (homo sapiens) [cytosol] <=> Galactocerebroside (homo sapiens) [compartment n]

33. Transport of Gd1A
   GD1a (homo sapiens) [cytosol] => GD1a (homo sapiens) [compartment n]

34. Transport of Gd1A
   GD1a (homo sapiens) [cytosol] <=> Gda1 Hs [compartment n]

35. GMP nuclear transport
   GMP C10H12N5O8P [cytosol] <=> GMP C10H12N5O8P [compartment n]

36. GTP diffusion in nucleus
   GTP C10H12N5O14P3 [cytosol] <=> GTP C10H12N5O14P3 [compartment n]

37. Hydrogen peroxide nuclear transport
   Hydrogen peroxide [cytosol] <=> Hydrogen peroxide [compartment n]

38. H2O transport  nuclear
   H2O [compartment n] <=> H2O [cytosol]

39. 4-hydroxyretinoic acid transport, Nuclear
   4 hydroxy retinoic acid [cytosol] <=> 4 hydroxy retinoic acid [compartment n]

40. IDP nuclear transport
   IDP C10H11N4O11P2 [cytosol] <=> IDP C10H11N4O11P2 [compartment n]

41. ITP nuclear transport
   ITP C10H11N4O14P3 [cytosol] <=> ITP C10H11N4O14P3 [compartment n]

42. L-lysine transport, nuclear
   L-Lysine [cytosol] <=> L-Lysine [compartment n]

43. Inositol 1,3,4,5,6-pentakisphosphate nuclear transport (diffusion)
   1D myo Inositol 1 3 4 5 6 pentakisphosphate C6H7O21P5 [cytosol] <=> 1D myo Inositol 1 3 4 5 6 pentakisphosphate C6H7O21P5 [compartment n]

44. 1D-myo-Inositol 1,3,4,6-tetrakisphosphate nuclear transport (diffusion)
   1D-myo-Inositol 1,3,4,6-tetrakisphosphate [cytosol] <=> 1D-myo-Inositol 1,3,4,6-tetrakisphosphate [compartment n]

45. Inositol 1,4-bisphosphate nuclear transport (diffusion)
   1D-myo-Inositol 1,4-bisphosphate [cytosol] <=> 1D-myo-Inositol 1,4-bisphosphate [compartment n]

46. Inositol 1-phosphate nuclear transport (diffusion)
   1D-myo-Inositol 1-phosphate [cytosol] <=> 1D-myo-Inositol 1-phosphate [compartment n]

47. Inositol hexakisphosphate nuclear transport  diffusion
   Myo-Inositol hexakisphosphate [cytosol] <=> Myo-Inositol hexakisphosphate [compartment n]

48. NAD transport  nuclear through pores
   Nicotinamide adenine dinucleotide [compartment n] <=> Nicotinamide adenine dinucleotide [cytosol]

49. Ammonia nuclear transport
   Ammonium [cytosol] <=> Ammonium [compartment n]

50. NICRNT transport, nuclear trhough pore
   Nicotinate D-ribonucleotide [cytosol] <=> Nicotinate D-ribonucleotide [compartment n]

51. NMN transport, nuclear trhough pore
   NMN C11H14N2O8P [cytosol] <=> NMN C11H14N2O8P [compartment n]

52. Superoxide anion transport via diffusion (nucleus)
   Superoxide anion [cytosol] <=> Superoxide anion [compartment n]

53. O2 transport (diffusion), nucleus
   O2 [cytosol] <=> O2 [compartment n]

54. 4-oxo-retinoic acid transport, Nuclear
   4-oxo-retonoic acid [cytosol] <=> 4-oxo-retonoic acid [compartment n]

55. 13-cis-4-oxo-retinoic acid transport, Nuclear
   13-cis-oxo-retinoic acid [cytosol] <=> 13-cis-oxo-retinoic acid [compartment n]

56. Phosphatidate transport, nuclear
   Phosphatidic acid (homo sapiens) [cytosol] <=> Phosphatidic acid (homo sapiens) [compartment n]

57. Phosphatidylinositol nuclear transport (diffusion)
   Phosphatidylinositol (homo sapiens) [cytosol] <=> Phosphatidylinositol (homo sapiens) [compartment n]

58. Phosphatidylinositol 4,5-bisphosphate nuclear transport (diffusion)
   Phosphatidylinositol 4,5-bisphosphate (Homo sapiens) [cytosol] <=> Phosphatidylinositol 4,5-bisphosphate (Homo sapiens) [compartment n]

59. Phosphatidylinositol 4-phosphate nuclear transport (diffusion)
   1-Phosphatidyl-1D-myo-inositol 4-phosphate (Homo sapiens) [cytosol] <=> 1-Phosphatidyl-1D-myo-inositol 4-phosphate (Homo sapiens) [compartment n]

60. Phosphatidylcholine Scramblase
   Phosphatidylcholine (homo sapiens) [cytosol] <=> Phosphatidylcholine (homo sapiens) [compartment n]

61. Peptide (lysine) nuclear transport via diffusion
   Peptidyl-L-lysine [extracellular space] <=> Peptidyl-L-lysine [compartment n]

62. Phosphate transport, nuclear
   Phosphate [compartment n] <=> Phosphate [cytosol]

63. 5-diphosphatidylinositol pentakisphosphate nuclear transport (diffusion)
   5 Diphosphoinositol pentakisphosphate C6H6O27P7 [cytosol] <=> 5 Diphosphoinositol pentakisphosphate C6H6O27P7 [compartment n]

64. Diphosphatidylinositol tetrakisphosphate nuclear transport (diffusion)
   Diphosphoinositol tetrakisphosphate C6H7O24P6 [cytosol] <=> Diphosphoinositol tetrakisphosphate C6H7O24P6 [compartment n]

65. Inorganic triphosphate transport through nuclear pore
   Inorganic triphosphate [cytosol] <=> Inorganic triphosphate [compartment n]

66. Transport reaction
   Diphosphate [cytosol] <=> Diphosphate [compartment n]

67. Retinoate transport, nuclear
   Retinoate [cytosol] <=> Retinoate [compartment n]

68. 13-cis-retinoic acid transport, nuclear
   13-cis-retinoate [cytosol] <=> 13-cis-retinoate [compartment n]

69. Sphinganine Intracellular Transport
   Sphinganine C18H40NO2 [cytosol] <=> Sphinganine C18H40NO2 [compartment n]

70. Sphingosine Intracellular Transport
   Sphingosine cytosol [cytosol] <=> Sphingosine cytosol [compartment n]

71. UDPgalactose Transport (Nuclear)
   UDPgalactose [cytosol] => UDPgalactose [compartment n]

72. Uridine  transport in nucleus
   Uridine [cytosol] <=> Uridine [compartment n]

73. UTP diffusion in nucleus
   UTP C9H11N2O15P3 [cytosol] <=> UTP C9H11N2O15P3 [compartment n]